Pterin metabolism|Methanopterin biosynthesis2|tRNA modification Archaea Henri|Folate Biosynthesis|Queuosine-Archaeosine Biosynthesis|Folate Biosynthesis (Phoenix Copy)|Zinc regulated enzymes|Pterin metabolism 3 in an organism or community that the file does not name
Subsystem of MEint1953Balanced (celawson87/reverseEcology), a genome-scale metabolic model of an organism or community that the file does not name. It holds 5 reactions and 2 genes.

1. GTP 7,8-8,9-dihydrolase, EC 3.5.4.16
   H2O + GTP => Formamidopyrimidine nucleoside triphosphate  (cytoplasm)
   Genes: kb|g.236103.CDS.2173 or kb|g.236103.CDS.907

2. Formamidopyrimidine nucleoside triphosphate 7,8-8,9-dihydrolase, EC 3.5.4.16
   H2O + Formamidopyrimidine nucleoside triphosphate <=> H+ + 2,5-Diaminopyrimidine nucleoside triphosphate + Formate  (cytoplasm)
   Genes: kb|g.236103.CDS.2173 or kb|g.236103.CDS.907

3. GTP 7,8-8,9-dihydrolase, EC 3.5.4.16, 6.-.-.-
   2,5-Diaminopyrimidine nucleoside triphosphate <=> 2,5-Diamino-6-(5'-triphosphoryl-3',4'-trihydroxy-2'-oxopentyl)- amino-4-oxopyrimidine  (cytoplasm)
   Genes: kb|g.236103.CDS.2173 or kb|g.236103.CDS.907

4. GTP 7,8-8,9-dihydrolase, EC 3.5.4.16
   H2O + GTP => H+ + Formate + 7,8-Dihydroneopterin 3'-triphosphate  (cytoplasm)
   Genes: kb|g.236103.CDS.2173 or kb|g.236103.CDS.907

5. 2-Amino-4-hydroxy-6-(erythro-1,2,3-trihydroxypropyl), EC 3.5.4.16
   H2O + 7,8-Dihydroneopterin 3'-triphosphate => 2,5-Diamino-6-(5'-triphosphoryl-3',4'-trihydroxy-2'-oxopentyl)- amino-4-oxopyrimidine  (cytoplasm)
   Genes: kb|g.236103.CDS.2173 or kb|g.236103.CDS.907